output_pathwaytools_LF82 (PaulineGHG/aucomana): L-ascorbate biosynthesis VI (engineered pathway)
Organism: an organism or community that the file does not name
3 reactions and 4 genes.

- 2-keto-D-gluconate + NADP+ <=> H+ + NADPH + 2,5-didehydro-D-gluconate in the cytosol. 2,5-diketo-D-gluconic acid reductase A, encoded by (LF82_0493) or (LF82_0494) or (LF82_055).
- D-glucono-1,5-lactone + H2O => H+ + D-gluconate in the cytosol. D-Glucono-1,5-lactone lactonohydrolase, no gene assigned.
- a ubiquinone [cytosol] + D-glucopyranose [extracellular] => an ubiquinol [cytosol] + D-glucono-1,5-lactone [extracellular]. Quinoprotein glucose dehydrogenase, encoded by LF82_0815.

Genes: LF82_0493, LF82_0494, LF82_055, LF82_0815